Tyrosine metabolism in Escherichia coli O104 H4 str 11 02093
Subsystem of AGORA2 Escherichia coli O104 H4 str 11 02093, a genome-scale metabolic model of Escherichia coli O104 H4 str 11 02093, version 2.01. It holds 9 reactions and 21 genes.

- 3,4-Dihydroxymandelaldehyde + proton + Nicotinamide adenine dinucleotide - reduced <-> 3,4-Dihydroxyphenylethyleneglycol + Nicotinamide adenine dinucleotide in the cytosol. 3, 4-Dihydroxyphenylethyleneglycol:NAD+ Oxidoreductase (EC 1.1.1.1), encoded by BAE58_RS04935 or BAE58_RS12890 or WP_001386983.1 or WP_000061766.1 or WP_000737352.1 or BAE58_RS08265 or BAE58_RS17475 or BAE58_RS06660 or BAE58_RS28260 or BAE58_RS10305.
- L-Arogenate + Nicotinamide adenine dinucleotide <-> Carbon dioxide + Nicotinamide adenine dinucleotide - reduced + L-tyrosine in the cytosol. Arogenate dehydrogenase (NAD+) (EC 1.3.1.43), encoded by 1240771.3.5047_10_23.peg.
- S-Adenosyl-L-methionine + Nicotinamide adenine dinucleotide phosphate - reduced + L-tyrosine <-> 5-Deoxyadenosine + proton + Iminoglycine + L-methionine + Nicotinamide adenine dinucleotide phosphate + p-Cresol in the cytosol. 2-iminoacetate synthase, encoded by 1240771.3.1468.peg.
- 2-Oxoglutarate + L-tyrosine <-> 3-(4-hydroxyphenyl)pyruvate + L-glutamate in the cytosol. Tyrosine Transaminase (EC 2.6.1.1, 2.6.1.5, 2.6.1.57, 2.6.1.9), encoded by 1240771.3.1540_16.peg or 1240771.3.2165_21.peg or 1240771.3.3241_21.peg or 1240771.3.4455_20.peg.
- 2 3-(4-hydroxyphenyl)pyruvate + O2 -> 2 4-hydroxyphenylacetate + 2 Carbon dioxide in the cytosol. 4-Hydroxyphenylpyruvate:oxygen oxidoreductase (decarboxylating), encoded by WP_000815352.1.
- Maleylpyruvate <-> 3-Fumarylpyruvate in the cytosol. 3-Maleylpyruvate cis-trans-isomerase, encoded by WP_000969376.1 or WP_000861334.1.
- Nicotinamide adenine dinucleotide + Prephenate -> 3-(4-hydroxyphenyl)pyruvate + Carbon dioxide + Nicotinamide adenine dinucleotide - reduced in the cytosol. prephenate dehydrogenase (EC 1.3.1.12), encoded by 1240771.3.5047_10_23.peg.
- Nicotinamide adenine dinucleotide phosphate + Prephenate -> 3-(4-hydroxyphenyl)pyruvate + Carbon dioxide + Nicotinamide adenine dinucleotide phosphate - reduced in the cytosol. PrephenateNADP+ oxidoreductase(decarboxylating) (EC 1.3.1.13), encoded by BAE58_RS25390.
- Water + O2 + Tyramine -> (4-hydroxyphenyl)acetaldehyde + Hydrogen peroxide + Ammonium in the cytosol. Tyramine:Oxygen Oxidoreductase (Deaminating) (Flavin-Containing) (Cytosol) (EC 1.4.3.21, 1.4.3.4, 1.4.9.2, 1.4.99.4), encoded by BAE58_RS09245.

Genes: 1240771.3.1468.peg, BAE58_RS04935, BAE58_RS12890, WP_001386983.1, WP_000061766.1, WP_000737352.1, BAE58_RS08265, BAE58_RS17475, BAE58_RS06660, BAE58_RS28260, BAE58_RS10305, WP_000815352.1, 1240771.3.5047_10_23.peg, WP_000969376.1, WP_000861334.1, BAE58_RS25390, BAE58_RS09245, 1240771.3.1540_16.peg, 1240771.3.2165_21.peg, 1240771.3.3241_21.peg, 1240771.3.4455_20.peg